Yersinia pestis CO92 SEED model (ModelSEED/ProjectNotebooks): genome-scale metabolic model of Yersinia pestis CO92
File Yersinia pestis CO92.xml in the GitHub repository ModelSEED/ProjectNotebooks.

The model has 1573 reactions, 1318 metabolites and 958 genes. Metabolites by compartment: cytosol 1051, extracellular 267.

Subsystems (reactions, genes):
- Reactions with no subsystem: 866, 519
- Exchange and demand reactions: 134, 0
- pyrimidine conversions: 31, 19
- Fatty Acid Biosynthesis FASII: 27, 14
- Purine conversions: 27, 17
- Folate Biosynthesis: 18, 12
- Methionine Biosynthesis: 17, 17
- Branched-Chain Amino Acid Biosynthesis: 14, 15
- KDO2-Lipid A biosynthesis: 14, 14
- TCA Cycle: 13, 13
- Heme and Siroheme Biosynthesis: 13, 11
- De Novo Purine Biosynthesis: 12, 12
- NAD and NADP cofactor biosynthesis global: 12, 10
- Pyridoxin (Vitamin B6) Biosynthesis: 10, 8
- Mevalonate Branch of Isoprenoid Biosynthesis: 10, 8
- Formaldehyde assimilation: Ribulose monophosphate pathway: 10, 9
- Coenzyme A Biosynthesis: 10, 9
- Histidine Biosynthesis: 9, 7
- Glutamine, Glutamate, Aspartate and Asparagine Biosynthesis: 9, 13
- Tryptophan synthesis: 9, 8
- Ubiquinone Biosynthesis: 8, 9
- Arginine Biosynthesis: 8, 8
- Aromatic amino acid degradation: 8, 6
- Riboflavin, FMN and FAD metabolism: 8, 6
- Menaquinone and Phylloquinone Biosynthesis: 8, 8
- Glycerol and Glycerol-3-phosphate Uptake and Utilization: 8, 10
- n-Phenylalkanoic acid degradation: 8, 4
- Arginine and Ornithine Degradation: 7, 7
- Common Pathway For Synthesis of Aromatic Compounds (DAHP synthase to chorismate): 7, 13
- Inositol catabolism: 7, 6
- Polyamine Metabolism: 7, 8
- D-Galacturonate Utilization: 7, 6
- Lysine Biosynthesis DAP Pathway: 7, 7
- Sialic Acid Metabolism: 6, 5
- Deoxyribose and Deoxynucleoside Catabolism: 6, 8
- Pyruvate metabolism I: anaplerotic reactions, PEP: 6, 7
- Phenylalanine and Tyrosine Branches from Chorismate: 6, 6
- Thiamin biosynthesis: 6, 5
- Pentose phosphate pathway: 5, 7
- Isoleucine degradation: 5, 8
- Glycolysis and Gluconeogenesis: 5, 8
- Proline Synthesis: 5, 4
- Histidine Degradation: 5, 5
- LOS core oligosaccharide biosynthesis: 5, 5
- Inorganic Sulfur Assimilation: 5, 7
- Fermentations: Mixed acid: 4, 4
- Lactose and Galactose Uptake and Utilization: 4, 5
- Pterin biosynthesis: 4, 1
- Sucrose Metabolism: 4, 4
- Biotin biosynthesis: 4, 5
- Threonine and Homoserine Biosynthesis: 4, 5
- MLST: 4, 4
- Threonine degradation: 3, 3
- Ribitol, Xylitol, Arabitol, Mannitol and Sorbitol utilization: 3, 5
- Butanol Biosynthesis: 3, 6
- Pyruvate metabolism II: acetyl-CoA, acetogenesis from pyruvate: 3, 3
- Isoprenoid Biosynthesis: 3, 2
- Serine Biosynthesis: 3, 6
- D-gluconate and ketogluconates metabolism: 3, 4
- Mannose Metabolism: 3, 4
- Methylglyoxal Metabolism: 3, 3
- Alanine biosynthesis: 3, 4
- Glycine cleavage system: 3, 4
- L-rhamnose utilization: 3, 3
- Proline, 4-hydroxyproline uptake and utilization: 3, 1
- Acetyl-CoA fermentation to Butyrate: 2, 2
- CMP-N-acetylneuraminate Biosynthesis: 2, 2
- dTDP-rhamnose synthesis: 2, 2
- Chitin and N-acetylglucosamine utilization: 2, 4
- Colanic acid biosynthesis: 2, 4
- Valine degradation: 2, 5
- L-Arabinose utilization: 2, 2
- Methylcitrate cycle: 2, 1
- Beta-Glucoside Metabolism: 2, 1
- Protection from Reactive Oxygen Species: 2, 4
- Leucine Degradation and HMG-CoA Metabolism: 2, 2
- Threonine anaerobic catabolism gene cluster: 2, 2
- Glyoxylate bypass: 2, 2
- Respiratory dehydrogenases 1: 2, 2
- Choline and Betaine Uptake and Betaine Biosynthesis: 2, 1
- Coenzyme B12 biosynthesis: 2, 1
- D-ribose utilization: 2, 6
- Carotenoids: 2, 1
- One-carbon metabolism by tetrahydropterines: 2, 2
- Glycerolipid and Glycerophospholipid Metabolism in Bacteria: 2, 3
- Glutathione synthesis: 2, 2
- Serine-glyoxylate cycle: 2, 2
- Protocatechuate branch of beta-ketoadipate pathway: 1, 1
- Dihydroxyacetone kinases: 1, 2
- Methicillin resistance in Staphylococci: 1, 1
- Xylose utilization: 1, 1
- Mannitol Utilization: 1, 1
- Lysine degradation: 1, 1
- D-Tagatose and Galactitol Utilization: 1, 2
- Fructose utilization: 1, 1
- Protein Acetylation and Deacetylation in Bacteria: 1, 1
- Di-Inositol-Phosphate biosynthesis: 1, 1
- L-fucose utilization: 1, 1
- Hexitol degradation: 1, 1
- Calvin-Benson cycle: 1, 1
- Pyruvate:ferredoxin oxidoreductase: 1, 1
- Glu-tRNA(Gln) transamidation: 1, 1
- Glycolate, glyoxylate interconversions: 1, 1
- tRNA modification Archaea Henri: 1, 1
- Cobalamin synthesis: 1, 1
- Teichoic and lipoteichoic acids biosynthesis: 1, 1
- Fermentations: Lactate: 1, 1
- Nudix proteins (nucleoside triphosphate hydrolases): 1, 2
- N-linked Glycosylation in Bacteria: 1, 1
- Maltose and Maltodextrin Utilization: 1, 2
- Pyruvate Alanine Serine Interconversions: 1, 1
- Fructooligosaccharides(FOS) and Raffinose Utilization: 1, 1
- Phenylalanine synthesis: 1, 3
- L-ascorbate utilization (and related gene clusters): 1, 2
- Trehalose Uptake and Utilization: 1, 1
- Propanediol utilization: 1, 1
- Formate dehydrogenase: 1, 4
- tRNA processing: 1, 6
- Succinate dehydrogenase: 1, 8
- Urea decomposition: 1, 3
- Glyoxylate Synthesis: 1, 1

Biomass reaction Biomass: 40 H2O + 40 ATP + 3.5966e-06 NAD + 3.21316e-06 NADP + 3.11643e-06 CoA + 1.35281e-05 PPi + 3.04081e-06 FAD + 9.67867e-06 Pyridoxal phosphate + 5.9673e-06 S-Adenosyl-L-methionine + 6.88137e-06 AMP + 4.329e-05 Mn2+ + 5.39898e-06 GDP + 3.663e-05 Zn2+ + 4.57875e-06 GTP + 7.39426e-06 CMP + 2.48016e-05 Sulfate + 4.96032e-06 CTP + 5.62873e-06 TPP + 3.77929e-05 Cu2+ + 5.95238e-05 Ca2+ + 5.37461e-06 Tetrahydrofolate + 5.93754e-06 CDP + 6.80272e-05 Cl- + 6.57722e-06 GMP + 4.03551e-05 Co2+ + 1.50789e-06 Calomide + 5.0551e-06 10-Formyltetrahydrofolate + 6.10501e-05 K+ + 6.33232e-06 Riboflavin + 9.92063e-05 Mg + 1.60875e-05 Spermidine + 5.20996e-06 5-Methyltetrahydrofolate + 6.76407e-05 Bactoprenyl diphosphate + 4.2517e-05 Fe2+ + 4.2517e-05 fe3 + 0.025 DNA + 0.05 mRNA + 0.5 Protein + 6.66933e-06 ACP + 3.39167e-06 2-Demethylmenaquinone 8 + 1.49844e-05 core oligosaccharide lipid A + 3.32535e-06 Menaquinone 8 + 1.60875e-05 Phosphatidylglycerol dioctadecanoyl + 3.27955e-06 Ubiquinone-8 + 3.15338e-05 Peptidoglycan polymer (n subunits) + 1.66889e-05 Diisoheptadecanoylphosphatidylglycerol + 1.66889e-05 Dianteisoheptadecanoylphosphatidylglycerol + 8.54993e-06 Stearoylcardiolipin (B. subtilis) + 8.89047e-06 Isoheptadecanoylcardiolipin (B. subtilis) + 8.89047e-06 Anteisoheptadecanoylcardiolipin (B. subtilis) => 40 ADP + 40 Phosphate + 40 H+ + 1.50789e-06 Dimethylbenzimidazole + 1.50789e-06 Cobinamide + Biomass + 6.66933e-06 apo-ACP + 3.15338e-05 Peptidoglycan polymer (n-1 subunits)